One subsystem of AGORA2 Streptococcus agalactiae STIR CD 14, a genome-scale metabolic model of Streptococcus agalactiae STIR CD 14, version 2.01: 16 reactions and 26 genes.

1. ATP:erythritol 4-phosphotransferase
   ATP + Erythritol ⇌ ADP + D-Erythritol 4-phosphate  (cytosol)
   Genes: SAG0124_RS119365 or glpK

2. Fructose-2, 6-Bisphosphate 2-Phosphatase, EC 3.1.3.46
   beta-D-fructofuranose 2,6-bisphosphate(4-) + Water → D-Fructose 6-phosphate + hydrogenphosphate  (cytosol)
   Genes: SAG0124_RS114895

3. ADP:D-fructose-6-phosphate 1-phosphotransferase
   ADP + D-Fructose 6-phosphate ⇌ AMP + D-Fructose 1,6-bisphosphate + proton  (cytosol)
   Genes: WP_000065857.1 or SAG0124_RS113940

4. ITP:D-fructose-6-phosphate 1-phosphotransferase
   D-Fructose 6-phosphate + ITP(3-) ⇌ D-Fructose 1,6-bisphosphate + proton + IDP(3-)  (cytosol)
   Genes: SAG0124_RS117740

5. D-Fructose-6-phosphate D-erythrose-4-phosphate-lyase, EC 4.1.2.22
   D-Fructose 6-phosphate + hydrogenphosphate → Acetyl phosphate + D-Erythrose 4-phosphate + Water  (cytosol)
   Genes: SAG0124_RS117870

6. Mannose-6-Phosphate Isomerase, EC 5.3.1.8
   D-Mannose 6-phosphate ⇌ D-Fructose 6-phosphate  (cytosol)
   Genes: SAG0124_RS112800 or WP_001294263.1 or SAG0124_RS112970

7. UTP:D-Fructose-6-Phosphate 1-Phosphotransferase
   D-Fructose 6-phosphate + UTP → D-Fructose 1,6-bisphosphate + proton + UDP  (cytosol)
   Genes: SAG0124_RS117740

8. Fucokinase, EC 2.7.1.52
   ATP + L-fucose → ADP + L-Fucose 1-phosphate + proton  (cytosol)
   Genes: WP_000640758.1 or SAG0124_RS114965

9. Alpha-galactosidase (EC 3.2.1.22)
   Water + mannotriose (beta-1,4) ⇌ D-Galactose + Melibiose  (cytosol)
   Genes: SAG0124_RS114665 or WP_001122132.1

10. Rhamnulose-1-phosphate aldolase, EC 4.1.2.19
   L-Rhamnulose 1-phosphate ⇌ Dihydroxyacetone phosphate + (S)-lactaldehyde  (cytosol)
   Genes: (WP_000221976.1 or SAG0124_RS118680) or SAG0124_RS117870

11. D-Fructose 1-Phosphate D-Glyceraldehyde-3-Phosphate-Lyase, EC 4.1.2.13
   D-Fructose 1-phosphate ⇌ Dihydroxyacetone phosphate + D-Glyceraldehyde  (cytosol)
   Genes: SAG0124_RS118990

12. Triokinase, EC 2.7.1.28
   ATP + D-Glyceraldehyde → ADP + Glyceraldehyde 3-phosphate + proton  (cytosol)
   Genes: SAG0124_RS115755 or WP_000869908.1 or SAG0124_RS120625 or SAG0124_RS0110880

13. xylose isomerase, EC 5.3.1.5
   D-glucose ⇌ D-Fructose  (cytosol)
   Genes: WP_017647757.1 or SAG0124_RS118600

14. Hexokinase (D-Fructose:ATP), EC 2.7.1.1, 2.7.1.4
   ATP + D-Fructose → ADP + D-Fructose 6-phosphate + proton  (cytosol)
   Genes: WP_000164273.1 or SAG0124_RS112975

15. Ketohexokinase, EC 2.7.1.3
   ATP + D-Fructose → ADP + D-Fructose 1-phosphate + proton  (cytosol)
   Genes: SAG0124_RS116380

16. UTP:D-Tagatose 6-phosphate 1-phosphotransferase
   D-Tagatose 6-phosphate + UTP ⇌ proton + D-Tagatose 1,6-biphosphate + UDP  (cytosol)
   Genes: SAG0124_RS117740

Genes: WP_000065857.1, SAG0124_RS113940, SAG0124_RS119365, glpK, SAG0124_RS117870, SAG0124_RS118990, SAG0124_RS114895, WP_000640758.1, SAG0124_RS114965, WP_000164273.1, SAG0124_RS112975, SAG0124_RS117740, SAG0124_RS116380, SAG0124_RS112800, WP_001294263.1, SAG0124_RS112970, SAG0124_RS114665, WP_001122132.1, WP_000221976.1, SAG0124_RS118680, SAG0124_RS115755, WP_000869908.1, SAG0124_RS120625, SAG0124_RS0110880, WP_017647757.1, SAG0124_RS118600

Subsystem: Fructose and mannose metabolism